Halo_GEM_v1 (Halo-GEM): 4-oxopentanoate degradation
Organism: an organism that the file does not name
4 reactions and 4 genes.

1. (3R)-3-hydroxypentanoyl-CoA reductase;hydroxyvaleryl-CoA reductase (RXN-12560), EC 1.1.1.36
   (3R)-3-hydroxypentanoyl-CoA + NADP+ → 3-oxopentanoyl-CoA + NADPH + H+  (cytosol)
   Genes: TD01GL000448

2. 3-oxopantanoyl-CoA thiolase;beta-ketovaleryl-CoA thiolase (RXN-12561), EC 2.3.1.9
   coenzyme A + 3-oxopentanoyl-CoA → acetyl-CoA + propanoyl-CoA  (cytosol)
   Genes: TD01GL001318

3. 4-hydroxypentanoate-CoA ligase (RXN-19192), EC 6.2.1.2
   ATP + coenzyme A + 4-hydroxypentanoate → AMP + 4-hydroxypentanoyl-CoA + diphosphate  (cytosol)
   Genes: TD01GL000990 or TD01GL000570

4. levulinate-CoA ligase (RXN-19185), EC 6.2.1.2
   ATP + coenzyme A + 4-oxopentanoate → AMP + 4-oxopentanoyl-CoA + diphosphate  (cytosol)
   Genes: TD01GL000990 or TD01GL000570